Organism: Bos taurus
Category: Metabolite Pathway / Metabolic
Propagated by homology from SMP0038895

## Description
A triglyceride (TG, triacylglycerol, TAG, or triacylglyceride) is an ester derived from glycerol and three fatty acids. Triglycerides are the main constituents of body fat in humans and other animals, as well as vegetable fat. They are also present in the blood to enable the bidirectional transference of adipose fat and blood glucose from the liver, and are a major component of human skin oils (Wikipedia). De novo biosynthesis of triglycerides is also known as the phosphatidic acid pathway, and it is mainly associated with the liver and adipose tissue. All membrane-localized enzymes are coloured dark green in the image. First, dihydroxyacetone phosphate (or glycerone phosphate) from glycolysis is used by the cytosolic enzyme glycerol-3-phosphate dehydrogenase [NAD(+)] to synthesize sn-glycerol 3-phosphate. Second, the mitochondrial outer membrane enzyme glycerol-3-phosphate acyltransferase esterifies an acyl-group to the sn-1 position of sn-glycerol 3-phosphate to form 1-acyl-sn-glycerol 3-phosphate (lysophosphatidic acid or LPA). The next three steps are localized to the endoplasmic reticulum membrane. The enzyme 1-acyl-sn-glycerol-3-phosphate acyltransferase converts LPA into phosphatidic acid (1,2-diacyl-sn-glycerol 3-phosphate) by esterifying an acyl-group to the sn-2 position of the glycerol backbone. Next, magnesium-dependent phosphatidate phosphatase catalyzes the conversion of phosphatidic acid into diacylglycerol. Last, the enzyme diacylglycerol O-acyltransferase synthesizes triacylglycerol from diacylglycerol and a fatty acyl-CoA.

## Steps
1. NADH + Dihydroxyacetone phosphate + Hydrogen Ion => NAD + Glycerol 3-phosphate; enzyme: Glycerol-3-phosphate dehydrogenase [NAD(+)], cytoplasmic (GPD1)
2. Anteisopentacosanoyl-CoA + Glycerol 3-phosphate => Coenzyme A + LPA(a-25:0/0:0); enzyme: Dihydroxyacetone phosphate acyltransferase (GNPAT)
3. Transport: LPA(a-25:0/0:0) [Mitochondrial Outer Membrane] => LPA(a-25:0/0:0) [Endoplasmic Reticulum Membrane]
4. LPA(a-25:0/0:0) + Palmityl-CoA => Coenzyme A + PA(a-25:0/16:0); enzyme: 1-acyl-sn-glycerol-3-phosphate acyltransferase alpha (AGPAT1)
5. PA(a-25:0/16:0) + Water => DG(a-25:0/16:0/0:0) + Phosphate; enzyme: Lipin 1 (LPIN1)
6. Anteisoheptadecanoyl-CoA + DG(a-25:0/16:0/0:0) => Coenzyme A + TG(a-25:0/16:0/a-17:0); enzyme: Diacylglycerol O-acyltransferase 1 (DGAT1)

## Linked pathways
Glycolysis via Dihydroxyacetone phosphate

## Proteins
Glycerol-3-phosphate dehydrogenase [NAD(+)], cytoplasmic (GPD1, Q5EA88); Dihydroxyacetone phosphate acyltransferase (GNPAT, A4IF87); Lipin 1 (LPIN1, E1BPE8); Diacylglycerol O-acyltransferase 1 (DGAT1, Q8MK44); 1-acyl-sn-glycerol-3-phosphate acyltransferase alpha (AGPAT1, Q95JH2)

## Metabolites
Anteisoheptadecanoyl-CoA; Anteisopentacosanoyl-CoA; Coenzyme A; DG(a-25:0/16:0/0:0); Dihydroxyacetone phosphate; Glycerol 3-phosphate; Hydrogen Ion; LPA(a-25:0/0:0); NAD; NADH; PA(a-25:0/16:0); Palmityl-CoA; Phosphate; TG(a-25:0/16:0/a-17:0); Water

## References
PMID 8944226, PMID 16305752, PMID 11860120, PMID 19393038, PMID 11827942, PMID 12077321

Pathway: De Novo Triacylglycerol Biosynthesis TG(a-25:0/16:0/a-17:0) (SMP0110754, PW111797)